Cardiolipin Biosynthesis CL(16:1(9Z)/16:1(9Z)/22:5(7Z,10Z,13Z,16Z,19Z)/16:0) (SMP0093053, PW094074)

Organism: Rattus norvegicus
Category: Metabolite Pathway / Metabolic

Description:
Cardiolipin (CL) is an important component of the inner mitochondrial membrane where it constitutes about 20% of the total lipid composition. It is essential for the optimal function of numerous enzymes that are involved in mitochondrial energy metabolism (Wikipedia). Cardiolipin biosynthesis occurs mainly in the mitochondria, but there also exists an alternative synthesis route for CDP-diacylglycerol that takes place in the endoplasmic reticulum. This second route may supplement this pathway. All membrane-localized enzymes are coloured dark green in the image. First, dihydroxyacetone phosphate (or glycerone phosphate) from glycolysis is used by the cytosolic enzyme glycerol-3-phosphate dehydrogenase [NAD(+)] to synthesize sn-glycerol 3-phosphate. Second, the mitochondrial outer membrane enzyme glycerol-3-phosphate acyltransferase esterifies an acyl-group to the sn-1 position of sn-glycerol 3-phosphate to form 1-acyl-sn-glycerol 3-phosphate (lysophosphatidic acid or LPA). Third, the enzyme 1-acyl-sn-glycerol-3-phosphate acyltransferase converts LPA into phosphatidic acid (PA or 1,2-diacyl-sn-glycerol 3-phosphate) by esterifying an acyl-group to the sn-2 position of the glycerol backbone. PA is then transferred to the inner mitochondrial membrane to continue cardiolipin synthesis. Fourth, magnesium-dependent phosphatidate cytidylyltransferase catalyzes the conversion of PA into CDP-diacylglycerol. Fifth, CDP-diacylglycerol--glycerol-3-phosphate 3-phosphatidyltransferase synthesizes phosphatidylglycerophosphate (PGP). Sixth, phosphatidylglycerophosphatase and protein-tyrosine phosphatase dephosphorylates PGP to form phosphatidylglycerol (PG). Last, cardiolipin synthase catalyzes the synthesis of cardiolipin by transferring a phosphatidyl group from a second CDP-diacylglycerol to PG. It requires a divalent metal cation cofactor.

Steps:
1. NADH + Dihydroxyacetone phosphate + Hydrogen Ion => NAD + Glycerol 3-phosphate; enzyme: Glycerol-3-phosphate dehydrogenase [NAD(+)], cytoplasmic (Gpd1l)
2. Palmitoleyl-CoA + Glycerol 3-phosphate => Coenzyme A + LPA(16:1(9Z)/0:0); enzyme: Glycerol-3-phosphate acyltransferase 2, mitochondrial (Gpat2)
3. LPA(16:1(9Z)/0:0) + Palmitoleyl-CoA => Coenzyme A + PA(16:1(9Z)/16:1(9Z)); enzyme: 1-acylglycerol-3-phosphate O-acyltransferase 1
4. Transport: PA(16:1(9Z)/16:1(9Z)) [Mitochondrial Outer Membrane] => PA(16:1(9Z)/16:1(9Z)) [Mitochondrial Inner Membrane]
5. Cytidine triphosphate + PA(16:1(9Z)/16:1(9Z)) => CDP-DG(16:1(9Z)/16:1(9Z)) + Pyrophosphate; enzyme: Phosphatidate cytidylyltransferase (Cds2); EC 2.7.7.41
6. CDP-DG(16:1(9Z)/16:1(9Z)) + Glycerol 3-phosphate => Cytidine monophosphate + PGP(16:1(9Z)/16:1(9Z)); enzyme: CDP-diacylglycerol--glycerol-3-phosphate 3-phosphatidyltransferase (Pgs1); EC 2.7.8.5
7. PGP(16:1(9Z)/16:1(9Z)) + Water => PG(16:1(9Z)/16:1(9Z)) + Phosphate; enzyme: Phosphatidylglycerophosphatase and protein-tyrosine phosphatase 1 (Ptpmt1)
8. PG(16:1(9Z)/16:1(9Z)) + CDP-DG(22:5(7Z,10Z,13Z,16Z,19Z)/16:0) => CL(16:1(9Z)/16:1(9Z)/22:5(7Z,10Z,13Z,16Z,19Z)/16:0) + Cytidine monophosphate; enzyme: Cardiolipin synthase (CMP-forming) (Crls1)

Linked pathways:
Glycolysis via Dihydroxyacetone phosphate

Proteins:
Phosphatidate cytidylyltransferase (Cds2, G3V8W2); Phosphatidylglycerophosphatase and protein-tyrosine phosphatase 1 (Ptpmt1, G3V7B6); CDP-diacylglycerol--glycerol-3-phosphate 3-phosphatidyltransferase (Pgs1, D4A5W8); Cardiolipin synthase (CMP-forming) (Crls1, Q5U2V5); Glycerol-3-phosphate dehydrogenase [NAD(+)] (Gpd1l, D3ZAP9); Glycerol-3-phosphate acyltransferase 2, mitochondrial (Gpat2, D3ZI76); 1-acylglycerol-3-phosphate O-acyltransferase 1

Metabolites:
CDP-DG(16:1(9Z)/16:1(9Z)); CDP-DG(22:5(7Z,10Z,13Z,16Z,19Z)/16:0); CL(16:1(9Z)/16:1(9Z)/22:5(7Z,10Z,13Z,16Z,19Z)/16:0); Coenzyme A; Cytidine monophosphate; Cytidine triphosphate; Dihydroxyacetone phosphate; Glycerol 3-phosphate; Hydrogen Ion; LPA(16:1(9Z)/0:0); NAD; NADH; PA(16:1(9Z)/16:1(9Z)); PG(16:1(9Z)/16:1(9Z)); PGP(16:1(9Z)/16:1(9Z)); Palmitoleyl-CoA; Phosphate; Pyrophosphate; Water

References:
PMID 15057822, PMID 22673903, PMID 15489334, PMID 15632090